Glycolysis / Gluconeogenesis in Staphylococcus aureus subsp. aureus NCTC 8325
Subsystem of No description (dengxiao01/model_contorl), a genome-scale metabolic model of Staphylococcus aureus subsp. aureus NCTC 8325. It holds 8 reactions and 9 genes.
The model file names no subsystems; reactions are grouped by the subsystem or pathway that their identifiers have in BiGG, VMH, KEGG or MetaCyc, so a group may be only a fragment of its pathway.

- beta-D-fructose 1,6-bisphosphate + H(+) + ADP <-> beta-D-fructose 6-phosphate + ATP in the generic compartment 1. mnxr145952 (EC 2.7.1.11), encoded by pfkA;SAOUHSC_01807.
- beta-D-fructose 1,6-bisphosphate + H2O <-> beta-D-fructose 6-phosphate + phosphate in the generic compartment 1. mnxr147046 (EC 3.1.3.11), encoded by fbp;SAOUHSC_02822.
- alpha-D-glucose 6-phosphate <-> alpha-D-glucose 1-phosphate in the generic compartment 1. mnxr145963 (EC 5.4.2.2, 5.4.2.5, 5.4.2.8), encoded by pgcA;SAOUHSC_02793.
- D-glyceraldehyde 3-phosphate <-> dihydroxyacetone phosphate in the generic compartment 1. mnxr146574 (EC 5.3.1.1), encoded by tpiA;SAOUHSC_00797.
- (2R)-3-phospho-glyceroyl phosphate + ADP <-> ATP + (2R)-3-phosphoglycerate in the generic compartment 1. mnxr191159 (EC 2.7.2.10, 2.7.2.3), encoded by pgk;SAOUHSC_00796.
- (2R)-2-phosphoglycerate <-> phosphoenolpyruvate + H2O in the generic compartment 1. mnxr97932 (EC 4.2.1.11), encoded by eno;SAOUHSC_00799.
- H(+) + ADP + phosphoenolpyruvate <-> pyruvate + ATP in the generic compartment 1. mnxr103371 (EC 2.7.1.40), encoded by pyk;SAOUHSC_01806.
- NADH + H(+) + pyruvate <-> (S)-lactate + NAD(+) in the generic compartment 1. mnxr101040 (EC 1.1.1.27, 1.1.1.28), encoded by ldh1;SAOUHSC_00206 or ldh2;SAOUHSC_02922.

Genes: ldh1;SAOUHSC_00206, ldh2;SAOUHSC_02922, pyk;SAOUHSC_01806, pfkA;SAOUHSC_01807, pgcA;SAOUHSC_02793, tpiA;SAOUHSC_00797, fbp;SAOUHSC_02822, pgk;SAOUHSC_00796, eno;SAOUHSC_00799